180164.11 (emmamglass/ProbioticsAndWomensHealth): Glutathione metabolism
Organism: Blautia schinkii
4 reactions and 5 genes.
The model file names no subsystems; reactions are grouped by the subsystem or pathway that their identifiers have in BiGG, VMH, KEGG or MetaCyc, so a group may be only a fragment of its pathway.
The model names genes by KEGG entries, such as meg:DKB62_06195. These are probably homologs, not this organism's own genes.

1. Cytosol Aminopeptidase, EC 3.4.11.1, 3.4.11.2, 3.4.11.23
   R-S-Cysteinylglycine + H2O ⇌ R-S-Alanine + Glycine  (cytosol)
   Genes: meg:DKB62_06195 or nco:AAW31_09975 or blab:EYS05_15245

2. L-cysteinylglycine dipeptidase, EC 3.4.11.1, 3.4.11.2, 3.4.11.23
   Cys-Gly + H2O ⇌ Glycine + L-Cysteine  (cytosol)
   Genes: meg:DKB62_06195 or nco:AAW31_09975 or blab:EYS05_15245

3. S-adenosylmethioninamine:cadaverine 3-aminopropyltransferase, EC 2.5.1.16
   Cadaverine + S-Adenosylmethioninamine ⇌ Aminopropylcadaverine + H+ + 5-Methylthioadenosine  (cytosol)
   Genes: rum:CK1_02260

4. Isocitrate Dehydrogenase (Nadp+), EC 1.1.1.42
   NADP + Isocitrate → NADPH + CO2 + 2-Oxoglutarate  (cytosol)
   Genes: rum:CK1_12380